Luo2022 - iLJ1162-genome-scale metabolic network Shewanella oneidensis MR-1 (matthew169169/aivc): Exchange and demand reactions
Organism: Shewanella oneidensis MR-1
172 reactions.

Boundary reactions, extracellular space, leaves the system: Co3+; Co2+; H+; Fumarate; Succinate; L-alanylglycine; ala-L-Thr-L; Putrescine; ala-L-glu-L; Salicin; Cbl; L-Glutamate; Cu2+; L-Leucine; Cys-Gly; L-Arginine; Ornithine; Gly-Met; Palmitate; ala-L-asp-L; L-Isoleucine; Nitrite; DMSO; Methyl sulfide; Sulfite; Gly-Phe; Spermidine; L-Serine; N-Acetyl-D-glucosamine; Gly-Cys; Ursin; Gly-Gln; Vitamin B12r; (CH3)3NO; (CH3)3N; H2S; Manganese(IV) oxide; chromate; Cr(OH)3; Butyrate; Arsenate; BET; L-Tryptophan; Formate; Gly-Tyr; Myristic acid; 2-Demethylmenaquinol 8; 2-Demethylmenaquinone 8; Ala-Leu; gly-asp-L; HYXN; gly-pro-L; H2S2O3; Gly-Leu; L-Tyrosine; Vitamin B12; Choline; gly-glu-L; Ala-Gln; Uracil; Arsenite; met-L-ala-L; gly-asn-L; ocdca; Ala-His; L-Lysine; CO2; Glycerate; Thiamine phosphate; Mn2+; Nitrate; L-Glutamine; Uranyl; Uranium dioxide; Acetate; Thymine; Deoxyadenosine; Cytidine; Cytosine; Guanosine; Thiamin; H2O2; (+)-xylose; D-Lactate; 2-Oxobutyrate; Uridine; Adenosine; Propionate; Inosine; L-Threonine; Pyruvate; V; V(4+); Pd2+; Pd; Thymidine; 2-Hydroxybutyrate; (2S)-2-[(ammonioacetyl)amino]pentanedioate; (2S)-1-(ammonioacetyl)pyrrolidine-2-carboxylate; Glycerone; Hexanoate; Agmatine; L-alanine-L-glutamate; (2S,3S)-2-{[(2S)-2-azaniumylpropanoyl]amino}-3-hydroxybutanoate; (2S)-4-amino-2-[(azaniumylacetyl)amino]-4-oxobutanoate; (2S)-2-{[(2S)-2-azaniumyl-4-(methylsulfanyl)butanoyl]amino}propanoate; Trimetaphosphate; Triphosphate; AMP 2'-phosphate; 3'-AMP; 2',3'-Cyclic AMP; Glycerol-3-phosphate; Glycerol 2-phosphate; 2-Phospho-D-glycerate; 3-Phosphoglycerate; Gp; 2',3'-Cyclic GMP; Phosphoenolpyruvate; 2-Phosphoglycolate; Glucose-1-phosphate; D-glucose-6-phosphate; 6-Phospho-D-gluconate; 3',5'-Cyclic CMP; 2',3'-Cyclic CMP; D-Mannose1-phosphate; Phosphoarginine; D-O-Phosphoserine; L-Threonine phosphate; Uridine 2'-phosphate; 3'-UMP; UMP; 2',3'-Cyclic UMP; Phosphocholine; Phosphoethanolamine; dTMP; L-Cysteine; 3-Sulfinoalanine; L-Methionine; L-Methionine S-oxide; AMP; cAMP; Carbamoylphosphate; GMP; cGMP; D-Glucosamine phosphate; CMP; D-mannose-6-phosphate; GSH; Glycolate; COPPER (I) ION.

Boundary reactions, cytosol, leaves the system: 4-5-dihydroxy-2-3-pentanedione; glycogen(n-1); S-Adenosyl-4-methylthio-2-oxobutanoate.

Boundary reactions, extracellular space, both ways: Pb; PPi; Na+; Cd2+; H2O; NH3; Fe2+; Phosphate; Zn2+; Mg; L-Lactate; Sulfate; fe3; Hg2+; K+; O2; Ca2+; Cl-.

Boundary reactions, extracellular space, closed by default: D-Glucose.